Path2Models BMID000000142173: Synthesis and degradation of ketone bodies
Organism: Riemerella anatipestifer RA-CH-2
3 reactions and 4 genes.
The model assigns no subsystems; reactions are grouped by the KEGG pathway of their KEGG reaction, so a group may be only a fragment of its pathway. Arrows are two-way because the pipeline did not curate directions.

1. succinyl-CoA:acetoacetate CoA-transferase (MNXR3946_i), EC 2.8.3.5
   acetoacetate + succinyl-CoA(5-) <=> acetoacetyl-CoA(4-) + succinate(2-)  (intracellular)
   Genes: G148_1298 or G148_1299

2. Acetyl-CoA:acetyl-CoA C-acetyltransferase (MNXR341_i), EC 2.3.1.16, 2.3.1.9
   CoA + acetoacetyl-CoA(4-) <=> 2 acetyl-CoA(4-)  (intracellular)
   Genes: G148_0925

3. (S)-3-hydroxy-3-methylglutaryl-CoA acetoacetate-lyase (acetyl-CoA-forming) (MNXR2984_i), EC 4.1.3.4
   acetoacetate + acetyl-CoA(4-) <=> (3S)-3-hydroxy-3-methylglutaryl-CoA(5-)  (intracellular)
   Genes: G148_0225